Reactions with no subsystem in Komagataella phaffii GS115 (part 11 of 115)
Subsystem of modelPP_Insulin (edkerk/pcSecYeastSpecies), a genome-scale metabolic model of Komagataella phaffii GS115. It holds 18082 reactions and 849 genes.

1946. 3-oxoacyl-[acyl-carrier-protein] reductase (n-C14:0)
   NADP + (3R)-3-Hydroxytetradecanoyl-[acyl-carrier protein] → H+ + NADPH + 3-Oxotetradecanoyl-[acp]  (mitochondrion)
   Genes: PAS_chr2-1_0856

1947. enoyl-[acyl-carrier-protein] reductase (NADPH) (n-C12:0)
   NADP + Dodecanoyl-ACP → H+ + NADPH + trans-Dodec-2-enoyl-[acp]  (mitochondrion)
   Genes: PAS_chr4_0780

1948. enoyl-[acyl-carrier-protein] reductase (NADPH) (n-C12:0)
   H+ + NADPH + trans-Dodec-2-enoyl-[acp] → NADP + Dodecanoyl-ACP  (mitochondrion)
   Genes: PAS_chr4_0311

1949. enoyl-[acyl-carrier-protein] reductase (NADPH) (n-C12:0)
   NADP + Dodecanoyl-ACP → H+ + NADPH + trans-Dodec-2-enoyl-[acp]  (mitochondrion)
   Genes: PAS_chr4_0311

1950. 3-oxoacyl-[acyl-carrier-protein] reductase (n-C12:0)
   NADP + (R)-3-Hydroxydodecanoyl-[acp] → H+ + NADPH + 3-Oxododecanoyl-[acp]  (mitochondrion)
   Genes: PAS_chr2-1_0520

1951. 3-oxoacyl-[acyl-carrier-protein] reductase (n-C12:0)
   H+ + NADPH + 3-Oxododecanoyl-[acp] → NADP + (R)-3-Hydroxydodecanoyl-[acp]  (mitochondrion)
   Genes: PAS_chr2-1_0856

1952. 3-oxoacyl-[acyl-carrier-protein] reductase (n-C12:0)
   NADP + (R)-3-Hydroxydodecanoyl-[acp] → H+ + NADPH + 3-Oxododecanoyl-[acp]  (mitochondrion)
   Genes: PAS_chr2-1_0856

1953. enoyl-[acyl-carrier-protein] reductase (NADPH) (n-C10:0)
   NADP + Decanoyl-ACP → H+ + NADPH + trans-Dec-2-enoyl-[acp]  (mitochondrion)
   Genes: PAS_chr4_0780

1954. enoyl-[acyl-carrier-protein] reductase (NADPH) (n-C10:0)
   H+ + NADPH + trans-Dec-2-enoyl-[acp] → NADP + Decanoyl-ACP  (mitochondrion)
   Genes: PAS_chr4_0311

1955. enoyl-[acyl-carrier-protein] reductase (NADPH) (n-C10:0)
   NADP + Decanoyl-ACP → H+ + NADPH + trans-Dec-2-enoyl-[acp]  (mitochondrion)
   Genes: PAS_chr4_0311

1956. 3-oxoacyl-[acyl-carrier-protein] reductase (n-C10:0)
   NADP + (3R)-3-Hydroxydecanoyl-[acyl-carrier protein] → H+ + NADPH + 3-Oxodecanoyl-[acp]  (mitochondrion)
   Genes: PAS_chr2-1_0520

1957. 3-oxoacyl-[acyl-carrier-protein] reductase (n-C10:0)
   H+ + NADPH + 3-Oxodecanoyl-[acp] → NADP + (3R)-3-Hydroxydecanoyl-[acyl-carrier protein]  (mitochondrion)
   Genes: PAS_chr2-1_0856

1958. 3-oxoacyl-[acyl-carrier-protein] reductase (n-C10:0)
   NADP + (3R)-3-Hydroxydecanoyl-[acyl-carrier protein] → H+ + NADPH + 3-Oxodecanoyl-[acp]  (mitochondrion)
   Genes: PAS_chr2-1_0856

1959. Acetyl-CoA ACP transacylase
   CoA + Acetyl-ACP → Acetyl-CoA + acyl carrier protein  (mitochondrion)
   Genes: PAS_chr4_0511

1960. 3-oxoacyl-[acyl-carrier-protein] reductase (n-C4:0)
   H+ + NADPH + Acetoacetyl-[acp] → NADP + (3R)-3-Hydroxybutanoyl-[acyl-carrier protein]  (mitochondrion)
   Genes: PAS_chr2-1_0520

1961. 3-hydroxyacyl-[acyl-carrier-protein] dehydratase (n-C4:0)
   (3R)-3-Hydroxybutanoyl-[acyl-carrier protein] → H2O + But-2-enoyl-[acyl-carrier protein]  (mitochondrion)
   Genes: PAS_chr3_0631

1962. enoyl-[acyl-carrier-protein] reductase (NADPH) (n-C4:0)
   H+ + NADPH + But-2-enoyl-[acyl-carrier protein] → NADP + Butyryl-[acp]  (mitochondrion)
   Genes: PAS_chr4_0780

1963. enoyl-[acyl-carrier-protein] reductase (NADPH) (n-C4:0)
   NADP + Butyryl-[acp] → H+ + NADPH + But-2-enoyl-[acyl-carrier protein]  (mitochondrion)
   Genes: PAS_chr4_0780

1964. enoyl-[acyl-carrier-protein] reductase (NADPH) (n-C4:0)
   H+ + NADPH + But-2-enoyl-[acyl-carrier protein] → NADP + Butyryl-[acp]  (mitochondrion)
   Genes: PAS_chr4_0311

1965. enoyl-[acyl-carrier-protein] reductase (NADPH) (n-C4:0)
   NADP + Butyryl-[acp] → H+ + NADPH + But-2-enoyl-[acyl-carrier protein]  (mitochondrion)
   Genes: PAS_chr4_0311

1966. 3-oxoacyl-[acyl-carrier-protein] reductase (n-C4:0)
   NADP + (3R)-3-Hydroxybutanoyl-[acyl-carrier protein] → H+ + NADPH + Acetoacetyl-[acp]  (mitochondrion)
   Genes: PAS_chr2-1_0520

1967. 3-oxoacyl-[acyl-carrier-protein] reductase (n-C4:0)
   H+ + NADPH + Acetoacetyl-[acp] → NADP + (3R)-3-Hydroxybutanoyl-[acyl-carrier protein]  (mitochondrion)
   Genes: PAS_chr2-1_0856

1968. 3-oxoacyl-[acyl-carrier-protein] reductase (n-C4:0)
   NADP + (3R)-3-Hydroxybutanoyl-[acyl-carrier protein] → H+ + NADPH + Acetoacetyl-[acp]  (mitochondrion)
   Genes: PAS_chr2-1_0856

1969. glycine-cleavage system (lipoamide) irreversible, mitochondrial
   Tetrahydrofolate + S-aminomethyldihydrolipoamide → 5,10-Methylenetetrahydrofolate + Ammonium + Dihydrolipoamide  (mitochondrion)
   Genes: PAS_chr2-2_0048

1970. glycine-cleavage system (lipoamide) irreversible, mitochondrial
   Tetrahydrofolate + S-aminomethyldihydrolipoamide → 5,10-Methylenetetrahydrofolate + Ammonium + Dihydrolipoamide  (mitochondrion)
   Genes: PAS_chr2-2_0492

1971. glycine-cleavage system (lipoamide) irreversible, mitochondrial
   Tetrahydrofolate + S-aminomethyldihydrolipoamide → 5,10-Methylenetetrahydrofolate + Ammonium + Dihydrolipoamide  (mitochondrion)
   Genes: PAS_FragB_0009

1972. glycine-cleavage complex (lipoylprotein) irreversible, mitochondrial
   Tetrahydrofolate + S-Aminomethyldihydrolipoylprotein → 5,10-Methylenetetrahydrofolate + Ammonium + Dihydrolipoylprotein  (mitochondrion)
   Genes: PAS_FragB_0053

1973. glycine-cleavage complex (lipoylprotein), mitochondrial
   NAD+ + Dihydrolipoylprotein → H+ + NADH + Lipoylprotein  (mitochondrion)
   Genes: PAS_FragB_0053

1974. glycine-cleavage complex (lipoylprotein), mitochondrial
   H+ + Glycine + Lipoylprotein → CO2 + S-Aminomethyldihydrolipoylprotein  (mitochondrion)
   Genes: PAS_FragB_0053

1975. glycine-cleavage complex (lipoylprotein), mitochondrial
   CO2 + S-Aminomethyldihydrolipoylprotein → H+ + Glycine + Lipoylprotein  (mitochondrion)
   Genes: PAS_FragB_0053

1976. Glycyl-tRNA synthetase
   ATP + Glycine + tRNA(Gly) → Diphosphate + AMP + Glycyl-tRNA(Gly)  (mitochondrion)
   Genes: PAS_chr3_0376

1977. glycine-cleavage complex (lipoylprotein), mitochondrial
   H+ + Glycine + Lipoylprotein → CO2 + S-Aminomethyldihydrolipoylprotein  (mitochondrion)
   Genes: PAS_chr2-2_0048

1978. glycine-cleavage complex (lipoylprotein), mitochondrial
   CO2 + S-Aminomethyldihydrolipoylprotein → H+ + Glycine + Lipoylprotein  (mitochondrion)
   Genes: PAS_chr2-2_0048

1979. glycine-cleavage complex (lipoylprotein), mitochondrial
   H+ + Glycine + Lipoylprotein → CO2 + S-Aminomethyldihydrolipoylprotein  (mitochondrion)
   Genes: PAS_chr2-2_0492

1980. glycine-cleavage complex (lipoylprotein), mitochondrial
   CO2 + S-Aminomethyldihydrolipoylprotein → H+ + Glycine + Lipoylprotein  (mitochondrion)
   Genes: PAS_chr2-2_0492

1981. glycine-cleavage complex (lipoylprotein), mitochondrial
   H+ + Glycine + Lipoylprotein → CO2 + S-Aminomethyldihydrolipoylprotein  (mitochondrion)
   Genes: PAS_FragB_0009

1982. glycine-cleavage complex (lipoylprotein), mitochondrial
   CO2 + S-Aminomethyldihydrolipoylprotein → H+ + Glycine + Lipoylprotein  (mitochondrion)
   Genes: PAS_FragB_0009

1983. glycine-cleavage complex (lipoylprotein), mitochondrial
   H+ + NADH + Lipoylprotein → NAD+ + Dihydrolipoylprotein  (mitochondrion)
   Genes: PAS_FragB_0053

1984. glycine-cleavage complex (lipoylprotein), mitochondrial
   NAD+ + Dihydrolipoylprotein → H+ + NADH + Lipoylprotein  (mitochondrion)
   Genes: PAS_chr2-2_0048

1985. glycine-cleavage complex (lipoylprotein), mitochondrial
   H+ + NADH + Lipoylprotein → NAD+ + Dihydrolipoylprotein  (mitochondrion)
   Genes: PAS_chr2-2_0048

1986. glycine-cleavage complex (lipoylprotein), mitochondrial
   NAD+ + Dihydrolipoylprotein → H+ + NADH + Lipoylprotein  (mitochondrion)
   Genes: PAS_chr2-2_0492

1987. glycine-cleavage complex (lipoylprotein), mitochondrial
   H+ + NADH + Lipoylprotein → NAD+ + Dihydrolipoylprotein  (mitochondrion)
   Genes: PAS_chr2-2_0492

1988. glycine-cleavage complex (lipoylprotein), mitochondrial
   NAD+ + Dihydrolipoylprotein → H+ + NADH + Lipoylprotein  (mitochondrion)
   Genes: PAS_FragB_0009

1989. glycine-cleavage complex (lipoylprotein), mitochondrial
   H+ + NADH + Lipoylprotein → NAD+ + Dihydrolipoylprotein  (mitochondrion)
   Genes: PAS_FragB_0009

1990. glycine-cleavage complex (lipoylprotein) irreversible, mitochondrial
   Tetrahydrofolate + S-Aminomethyldihydrolipoylprotein → 5,10-Methylenetetrahydrofolate + Ammonium + Dihydrolipoylprotein  (mitochondrion)
   Genes: PAS_chr2-2_0048

1991. glycine-cleavage complex (lipoylprotein) irreversible, mitochondrial
   Tetrahydrofolate + S-Aminomethyldihydrolipoylprotein → 5,10-Methylenetetrahydrofolate + Ammonium + Dihydrolipoylprotein  (mitochondrion)
   Genes: PAS_chr2-2_0492

1992. glycine-cleavage complex (lipoylprotein) irreversible, mitochondrial
   Tetrahydrofolate + S-Aminomethyldihydrolipoylprotein → 5,10-Methylenetetrahydrofolate + Ammonium + Dihydrolipoylprotein  (mitochondrion)
   Genes: PAS_FragB_0009

1993. leucyl-tRNA synthetase, mitochondrial
   ATP + L-Leucine + tRNA(Leu) → Diphosphate + AMP + L-Leucyl-tRNA(Leu)  (mitochondrion)
   Genes: PAS_chr1-4_0534

1994. isoleucyl-tRNA synthetase, mitochondrial
   ATP + L-Isoleucine + tRNA(Ile) → Diphosphate + AMP + L-Isoleucyl-tRNA(Ile)  (mitochondrion)
   Genes: PAS_chr2-1_0123

1995. Alanyl-tRNA synthetase
   ATP + L-Alanine + tRNA(Ala) → Diphosphate + AMP + L-Alanyl-tRNA(Ala)  (mitochondrion)

1996. D-arabitol dehydrogenase (D-ribulose-forming)
   H+ + NADH + D-ribulose → NAD+ + D-Arabitol  (cytoplasm) Closed in the default model.

1997. Ubiquitin of protein
   H2O + ATP + Ubiquitin → Diphosphate + H+ + AMP + Ubiquitin_for_Transfer  (cytoplasm)

1998. O-linked mannosyl transferase
   GDP-D-mannose + (Man)1 (Ser/Thr)1 → GDP + (Man)2 (Ser/Thr)1  (Golgi)
   Genes: PAS_chr2-1_0256

1999. O-linked mannosyl transferase
   GDP-D-mannose + (Man)2 (Ser/Thr)1 → GDP + (Man)3 (Ser/Thr)1  (Golgi)
   Genes: PAS_chr2-1_0256

2000. O-glycan contribution to mannan
   (Man)3 (Ser/Thr)1 → 3 Mannan  (Golgi)

2001. O-linked mannosyl transferase
   GDP-D-mannose + (Man)2 (Ser/Thr)1 → GDP + (Man)3 (Ser/Thr)1  (Golgi)
   Genes: PAS_chr2-1_0212

2002. O-linked mannosyl transferase
   GDP-D-mannose + (Man)2 (Ser/Thr)1 → GDP + (Man)3 (Ser/Thr)1  (Golgi)
   Genes: PAS_chr4_0777

2003. O-linked mannosyl transferase
   GDP-D-mannose + (Man)2 (Ser/Thr)1 → GDP + (Man)3 (Ser/Thr)1  (Golgi)
   Genes: PAS_chr1-1_0286

2004. O-linked mannosyl transferase
   GDP-D-mannose + (Man)2 (Ser/Thr)1 → GDP + (Man)3 (Ser/Thr)1  (Golgi)
   Genes: PAS_chr1-3_0138

2005. O-linked mannosyl transferase
   GDP-D-mannose + (Man)2 (Ser/Thr)1 → GDP + (Man)3 (Ser/Thr)1  (Golgi)
   Genes: PAS_chr3_0215

2006. O-linked mannosyl transferase
   GDP-D-mannose + (Man)1 (Ser/Thr)1 → GDP + (Man)2 (Ser/Thr)1  (Golgi)
   Genes: PAS_chr2-1_0212

2007. O-linked mannosyl transferase
   GDP-D-mannose + (Man)1 (Ser/Thr)1 → GDP + (Man)2 (Ser/Thr)1  (Golgi)
   Genes: PAS_chr4_0777

2008. O-linked mannosyl transferase
   GDP-D-mannose + (Man)1 (Ser/Thr)1 → GDP + (Man)2 (Ser/Thr)1  (Golgi)
   Genes: PAS_chr1-1_0286

2009. O-linked mannosyl transferase
   GDP-D-mannose + (Man)1 (Ser/Thr)1 → GDP + (Man)2 (Ser/Thr)1  (Golgi)
   Genes: PAS_chr1-3_0138

2010. O-linked mannosyl transferase
   GDP-D-mannose + (Man)1 (Ser/Thr)1 → GDP + (Man)2 (Ser/Thr)1  (Golgi)
   Genes: PAS_chr3_0215

2011. Carbonate dehydratase
   H2O + CO2 → H+ + Bicarbonate  (mitochondrion)
   Genes: PAS_chr4_0578

2012. sphingoid base-phosphate phosphatase (sphingosine 1-phosphate), endoplasmic reticulum
   H2O + sphingosine 1-phosphate → Phosphate + sphingosine  (endoplasmic reticulum)
   Genes: PAS_chr3_0597

2013. Glycolipid 1,6-alpha-D-mannosyltransferase, Golgi apparatus
   GDP-D-mannose + beta-D-Mannosyldiacetylchitobiosyldiphosphodolichol → GDP + H+ + alpha-D-mannosyl-beta-D-mannosyl-diacetylchitobiosyldiphosphodolichol  (Golgi)
   Genes: PAS_chr3_1162

2014. Glycolipid 1,3-alpha-D-mannosyltransferase, Golgi apparatus
   GDP-D-mannose + alpha-D-mannosyl-beta-D-mannosyl-diacetylchitobiosyldiphosphodolichol → GDP + H+ + (alpha-D-mannosyl)2-beta-D-mannosyl-diacetylchitobiosyldiphosphodolichol  (Golgi)
   Genes: PAS_chr3_1162

2015. Glycolipid 1,2-alpha-D-mannosyltransferase, Golgi apparatus
   GDP-D-mannose + (alpha-D-mannosyl)2-beta-D-mannosyl-diacetylchitobiosyldiphosphodolichol → GDP + H+ + (alpha-D-mannosyl)3-beta-D-mannosyl-diacetylchitodiphosphodolichol  (Golgi)
   Genes: PAS_chr3_1162

2016. Glycolipid 1,2-alpha-D-mannosyltransferase, Golgi apparatus
   GDP-D-mannose + (alpha-D-mannosyl)3-beta-D-mannosyl-diacetylchitodiphosphodolichol → GDP + H+ + (alpha-D-Mannosyl)4-beta-D-mannosyl-diacetylchitobiosyldiphosphodolichol  (Golgi)
   Genes: PAS_chr3_1162

2017. Glycolipid 1,2-alpha-D-mannosyltransferase, Golgi apparatus
   GDP-D-mannose + (alpha-D-mannosyl)3-beta-D-mannosyl-diacetylchitodiphosphodolichol → GDP + H+ + (alpha-D-Mannosyl)4-beta-D-mannosyl-diacetylchitobiosyldiphosphodolichol  (Golgi)
   Genes: PAS_chr2-2_0201

2018. Glycolipid 1,2-alpha-D-mannosyltransferase, Golgi apparatus
   GDP-D-mannose + (alpha-D-mannosyl)3-beta-D-mannosyl-diacetylchitodiphosphodolichol → GDP + H+ + (alpha-D-Mannosyl)4-beta-D-mannosyl-diacetylchitobiosyldiphosphodolichol  (Golgi)
   Genes: PAS_chr1-4_0050

2019. Glycolipid 1,2-alpha-D-mannosyltransferase, Golgi apparatus
   GDP-D-mannose + (alpha-D-mannosyl)3-beta-D-mannosyl-diacetylchitodiphosphodolichol → GDP + H+ + (alpha-D-Mannosyl)4-beta-D-mannosyl-diacetylchitobiosyldiphosphodolichol  (Golgi)
   Genes: PAS_chr2-2_0105

2020. Glycolipid 1,2-alpha-D-mannosyltransferase, Golgi apparatus
   GDP-D-mannose + (alpha-D-mannosyl)2-beta-D-mannosyl-diacetylchitobiosyldiphosphodolichol → GDP + H+ + (alpha-D-mannosyl)3-beta-D-mannosyl-diacetylchitodiphosphodolichol  (Golgi)
   Genes: PAS_chr2-2_0201

2021. Glycolipid 1,2-alpha-D-mannosyltransferase, Golgi apparatus
   GDP-D-mannose + (alpha-D-mannosyl)2-beta-D-mannosyl-diacetylchitobiosyldiphosphodolichol → GDP + H+ + (alpha-D-mannosyl)3-beta-D-mannosyl-diacetylchitodiphosphodolichol  (Golgi)
   Genes: PAS_chr1-4_0050

2022. Glycolipid 1,2-alpha-D-mannosyltransferase, Golgi apparatus
   GDP-D-mannose + (alpha-D-mannosyl)2-beta-D-mannosyl-diacetylchitobiosyldiphosphodolichol → GDP + H+ + (alpha-D-mannosyl)3-beta-D-mannosyl-diacetylchitodiphosphodolichol  (Golgi)
   Genes: PAS_chr2-2_0105

2023. Glycolipid 1,3-alpha-D-mannosyltransferase, Golgi apparatus
   GDP-D-mannose + alpha-D-mannosyl-beta-D-mannosyl-diacetylchitobiosyldiphosphodolichol → GDP + H+ + (alpha-D-mannosyl)2-beta-D-mannosyl-diacetylchitobiosyldiphosphodolichol  (Golgi)
   Genes: PAS_chr2-2_0201

2024. Glycolipid 1,3-alpha-D-mannosyltransferase, Golgi apparatus
   GDP-D-mannose + alpha-D-mannosyl-beta-D-mannosyl-diacetylchitobiosyldiphosphodolichol → GDP + H+ + (alpha-D-mannosyl)2-beta-D-mannosyl-diacetylchitobiosyldiphosphodolichol  (Golgi)
   Genes: PAS_chr1-4_0050

2025. Glycolipid 1,3-alpha-D-mannosyltransferase, Golgi apparatus
   GDP-D-mannose + alpha-D-mannosyl-beta-D-mannosyl-diacetylchitobiosyldiphosphodolichol → GDP + H+ + (alpha-D-mannosyl)2-beta-D-mannosyl-diacetylchitobiosyldiphosphodolichol  (Golgi)
   Genes: PAS_chr2-2_0105

2026. Glycolipid 1,6-alpha-D-mannosyltransferase, Golgi apparatus
   GDP-D-mannose + beta-D-Mannosyldiacetylchitobiosyldiphosphodolichol → GDP + H+ + alpha-D-mannosyl-beta-D-mannosyl-diacetylchitobiosyldiphosphodolichol  (Golgi)
   Genes: PAS_chr2-2_0201

2027. Glycolipid 1,6-alpha-D-mannosyltransferase, Golgi apparatus
   GDP-D-mannose + beta-D-Mannosyldiacetylchitobiosyldiphosphodolichol → GDP + H+ + alpha-D-mannosyl-beta-D-mannosyl-diacetylchitobiosyldiphosphodolichol  (Golgi)
   Genes: PAS_chr1-4_0050

2028. Glycolipid 1,6-alpha-D-mannosyltransferase, Golgi apparatus
   GDP-D-mannose + beta-D-Mannosyldiacetylchitobiosyldiphosphodolichol → GDP + H+ + alpha-D-mannosyl-beta-D-mannosyl-diacetylchitobiosyldiphosphodolichol  (Golgi)
   Genes: PAS_chr2-2_0105

2029. D-arabinose 1-dehydrogenase (NAD-dependent)
   NAD+ + D-Arabinose → H+ + NADH + D-Arabinono-1,4-lactone  (cytoplasm)
   Genes: PAS_chr2-1_0775

2030. D-arabinono-1,4-lactone oxidase
   Oxygen + D-Arabinono-1,4-lactone → H2O2 + D-erythro-Ascorbate  (cytoplasm)
   Genes: PAS_chr2-1_0197

2031. D-arabinono-1,4-lactone oxidase
   H2O2 + D-erythro-Ascorbate → Oxygen + D-Arabinono-1,4-lactone  (cytoplasm)
   Genes: PAS_chr2-1_0197

2032. Dihydroneopterin monophosphate dephosphorylase
   H2O + Dihydroneopterin monophosphate → Phosphate + Dihydroneopterin  (cytoplasm)
   Genes: PAS_chr4_0405

2033. 3',5'-cyclic-nucleotide phosphodiesterase
   H2O + 3',5'-Cyclic dAMP → H+ + dAMP  (cytoplasm)
   Genes: PAS_FragB_0008

2034. phospholipase B (phosphatidylcholine), yeast-specific (extracellular)
   H2O + Phosphatidylcholine, yeast-specific → H+ + Average fatty acid + 1-Acyl-sn-glycerol-3-phosphocholine, yeast-specific  (extracellular)
   Genes: PAS_chr4_0153

2035. phospholipase B (1-Acyl-sn-glycerol-3-phosphocholine), yeast-specific (extracellular)
   H2O + 1-Acyl-sn-glycerol-3-phosphocholine, yeast-specific → H+ + Average fatty acid + sn-glycero-3-Phosphocholine  (extracellular)
   Genes: PAS_chr4_0153

2036. phospholipase B (1-Acyl-sn-glycerol-3-phosphocholine), yeast-specific (extracellular)
   H2O + 1-Acyl-sn-glycerol-3-phosphocholine, yeast-specific → H+ + Average fatty acid + sn-glycero-3-Phosphocholine  (extracellular)
   Genes: PAS_chr1-1_0009

2037. phospholipase B (phosphatidylcholine), yeast-specific (extracellular)
   H2O + Phosphatidylcholine, yeast-specific → H+ + Average fatty acid + 1-Acyl-sn-glycerol-3-phosphocholine, yeast-specific  (extracellular)
   Genes: PAS_chr2-1_0466

2038. L-sorbitol dehydrogenase (L-sorbose-producing)
   NAD+ + L-Sorbitol → H+ + NADH + L-Sorbose  (cytoplasm)
   Genes: PAS_chr1-1_0490

2039. episterol ester hydrolase, yeast-specific (extracellular)
   H2O + episterol ester, yeast-specific → H+ + Average fatty acid + episterol  (extracellular)
   Genes: PAS_chr2-1_0409

2040. ergosterol ester hydrolase, yeast-specific (extracellular)
   H2O + ergosterol ester, yeast-specific → H+ + Average fatty acid + Ergosterol  (extracellular)
   Genes: PAS_chr2-1_0409

2041. fecosterol ester hydrolase, yeast-specific (extracellular
   H2O + fecosterol ester, yeast-specific → H+ + Average fatty acid + fecosterol  (extracellular)
   Genes: PAS_chr2-1_0409

2042. lanosterol ester hydrolase, yeast-specific (extracellular)
   H2O + lanosterol ester, yeast-specific → H+ + Average fatty acid + Lanosterol  (extracellular)
   Genes: PAS_chr2-1_0409

2043. zymosterol ester hydrolase, yeast-specific (extracellular)
   H2O + zymosterol ester, yeast-specific → H+ + Average fatty acid + zymosterol  (extracellular)
   Genes: PAS_chr2-1_0409

2044. Exo-1,3-beta-glucan glucohydrase
   H2O + 1,3-beta-D-Glucan → D-Glucose  (extracellular)
   Genes: PAS_chr2-1_0454

2045. Exo-1,3-beta-glucan glucohydrase
   H2O + 1,3-beta-D-Glucan → D-Glucose  (extracellular)
   Genes: PAS_chr4_0692

2046. acid phosphatase, extracellular (secreted)
   H2O + FMN → Phosphate + Riboflavin  (extracellular)
   Genes: PAS_chr2-1_0103

2047. acetyl-CoA synthetase
   CoA + ATP + Acetate → Acetyl-CoA + Diphosphate + AMP  (peroxisome)
   Genes: PAS_chr2-1_0767

2048. carnitine O-acetyltransferase, reverse direction, peroxisomal
   Acetyl-CoA + Carnitine → CoA + O-Acetylcarnitine  (peroxisome)
   Genes: PAS_chr3_0069

2049. carnitine O-acetyltransferase, reverse direction, peroxisomal
   CoA + O-Acetylcarnitine → Acetyl-CoA + Carnitine  (peroxisome)
   Genes: PAS_chr3_0069

2050. citrate synthase
   H2O + Acetyl-CoA + Oxaloacetate → CoA + H+ + Citrate  (peroxisome)
   Genes: PAS_chr1-1_0475

2051. malate synthase
   H2O + Acetyl-CoA + Glyoxylate → CoA + L-Malate + H+  (peroxisome)
   Genes: PAS_chr4_0191

2052. malate dehydrogenase, peroxisomal
   NAD+ + L-Malate → Oxaloacetate + H+ + NADH  (peroxisome)
   Genes: PAS_chr4_0815

2053. aspartate transaminase, peroxisomal
   Oxaloacetate + L-Glutamate → 2-Oxoglutarate + L-Aspartate  (peroxisome)
   Genes: PAS_chr4_0974

2054. L-erythro-4-Hydroxyglutamate:2-oxoglutarate aminotransferase, peroxisomal
   2-Oxoglutarate + L-erythro-4-Hydroxyglutamate → L-Glutamate + 4-Hydroxy-2-oxoglutarate  (peroxisome)
   Genes: PAS_chr4_0974

2055. tyrosine transaminase, irreversible (peroxisomal)
   L-Glutamate + 3-(4-Hydroxyphenyl)pyruvate → 2-Oxoglutarate + L-Tyrosine  (peroxisome)
   Genes: PAS_chr4_0974

2056. aspartate transaminase, peroxisomal
   2-Oxoglutarate + L-Aspartate → Oxaloacetate + L-Glutamate  (peroxisome)
   Genes: PAS_chr4_0974

2057. malate dehydrogenase, peroxisomal
   Oxaloacetate + H+ + NADH → NAD+ + L-Malate  (peroxisome)
   Genes: PAS_chr4_0815

2058. adenylate kinase
   ATP + AMP → 2 ADP  (cytoplasm)
   Genes: PAS_chr3_0257

2059. adenylate kinase
   2 ADP → ATP + AMP  (cytoplasm)
   Genes: PAS_chr3_0257

2060. adentylate kinase (GTP)
   AMP + GTP → ADP + GDP  (cytoplasm)
   Genes: PAS_chr3_0257

2061. adentylate kinase (GTP)
   ADP + GDP → AMP + GTP  (cytoplasm)
   Genes: PAS_chr3_0257

2062. adentylate kinase (GTP)
   AMP + GTP → ADP + GDP  (mitochondrion)
   Genes: PAS_chr2-1_0111

2063. adentylate kinase (GTP)
   ADP + GDP → AMP + GTP  (mitochondrion)
   Genes: PAS_chr2-1_0111

2064. aldehyde dehydrogenase (indole-3-acetaldehyde, NAD), mitochondrial
   H2O + NAD+ + Indole-3-acetaldehyde → 2 H+ + NADH + Indole-3-acetate  (mitochondrion)
   Genes: PAS_chr2-1_0506

2065. aldehyde dehydrogenase (indole-3-acetaldehyde, NAD), mitochondrial
   H2O + NAD+ + Indole-3-acetaldehyde → 2 H+ + NADH + Indole-3-acetate  (mitochondrion)
   Genes: PAS_chr3_0987

2066. aldehyde dehydrogenase (indole-3-acetaldehyde, NAD), mitochondrial
   H2O + NAD+ + Indole-3-acetaldehyde → 2 H+ + NADH + Indole-3-acetate  (mitochondrion)
   Genes: PAS_chr4_0043

2067. aldehyde dehydrogenase (indole-3-acetaldehyde, NAD), mitochondrial
   H2O + NAD+ + Indole-3-acetaldehyde → 2 H+ + NADH + Indole-3-acetate  (mitochondrion)
   Genes: PAS_chr4_0470

2068. aldehyde dehydrogenase (indole-3-acetaldehyde, NADP), mitochondrial
   H2O + NADP + Indole-3-acetaldehyde → 2 H+ + NADPH + Indole-3-acetate  (mitochondrion)
   Genes: PAS_chr2-1_0506

2069. aldehyde dehydrogenase (indole-3-acetaldehyde, NADP), mitochondrial
   H2O + NADP + Indole-3-acetaldehyde → 2 H+ + NADPH + Indole-3-acetate  (mitochondrion)
   Genes: PAS_chr3_0987

2070. aldehyde dehydrogenase (indole-3-acetaldehyde, NADP), mitochondrial
   H2O + NADP + Indole-3-acetaldehyde → 2 H+ + NADPH + Indole-3-acetate  (mitochondrion)
   Genes: PAS_chr4_0043

2071. aldehyde dehydrogenase (indole-3-acetaldehyde, NADP), mitochondrial
   H2O + NADP + Indole-3-acetaldehyde → 2 H+ + NADPH + Indole-3-acetate  (mitochondrion)
   Genes: PAS_chr4_0470

2072. aldehyde dehydrogenase (acetylaldehyde, NADP), mitochondrial
   H2O + NADP + Acetaldehyde → 2 H+ + NADPH + Acetate  (mitochondrion)
   Genes: PAS_chr2-1_0506

2073. aldehyde dehydrogenase (acetylaldehyde, NADP), mitochondrial
   H2O + NADP + Acetaldehyde → 2 H+ + NADPH + Acetate  (mitochondrion)
   Genes: PAS_chr3_0987

2074. aldehyde dehydrogenase (acetylaldehyde, NADP), mitochondrial
   H2O + NADP + Acetaldehyde → 2 H+ + NADPH + Acetate  (mitochondrion)
   Genes: PAS_chr4_0043

2075. aldehyde dehydrogenase (acetylaldehyde, NADP), mitochondrial
   H2O + NADP + Acetaldehyde → 2 H+ + NADPH + Acetate  (mitochondrion)
   Genes: PAS_chr4_0470

2076. amidase
   H2O + 4-Guanidinobutanamide → Ammonium + 4-Guanidinobutanoate  (cytoplasm)
   Genes: PAS_chr2-1_0400

2077. amidase
   H2O + 4-Guanidinobutanamide → Ammonium + 4-Guanidinobutanoate  (cytoplasm)
   Genes: PAS_chr3_0283

2078. amidase
   H2O + 2-Phenylacetamide → Ammonium + Phenylacetate  (cytoplasm)
   Genes: PAS_chr3_0283

2079. AMP nucleosidase
   H2O + AMP → Adenine + alpha-D-Ribose 5-phosphate  (cytoplasm)
   Genes: PAS_c121_0009

2080. arabinose reductase
   H+ + NADPH + L-Arabinose → NADP + L-Arabinitol  (cytoplasm)
   Genes: PAS_chr2-1_0573

2081. arabinose reductase
   H+ + NADPH + L-Arabinose → NADP + L-Arabinitol  (cytoplasm)
   Genes: PAS_chr3_0744

2082. L-asparaginase, extracellular
   H2O + L-Asparagine → Ammonium + L-Aspartate  (extracellular)
   Genes: PAS_chr2-2_0481

2083. ATP adenylyltransferase
   H+ + ADP + GTP → Phosphate + P1-(5'-adenosyl),P4-(5'-guanosyl) tetraphosphate  (cytoplasm)
   Genes: PAS_chr1-1_0323

2084. ATP adenylyltransferase
   H+ + GDP + GTP → Phosphate + P1,P4-Bis(5'-guanosyl) tetraphosphate  (cytoplasm)
   Genes: PAS_chr1-1_0323

2085. ATP diphosphohydrolase
   2 H2O + ATP → 2 H+ + 2 Phosphate + AMP  (cytoplasm)
   Genes: PAS_chr1-1_0063

2086. cystathione b-lyase, peroxisomal
   H2O + L-Cystathionine → Ammonium + Pyruvate + L-Homocysteine  (peroxisome)
   Genes: PAS_chr2-1_0358

2087. deoxycytidine deaminase
   H2O + H+ + Deoxycytidine → Ammonium + Deoxyuridine  (cytoplasm)
   Genes: PAS_chr3_0726

2088. 2-dehydropantoate 2-reductase, mitochondrial
   H+ + NADPH + 2-Dehydropantoate → NADP + (R)-Pantoate  (mitochondrion)
   Genes: PAS_chr1-1_0432

2089. Deoxyribokinase
   ATP + Deoxyribose → H+ + ADP + 2-Deoxy-D-ribose 5-phosphate  (cytoplasm)
   Genes: PAS_chr3_0604

2090. fatty-acid--CoA ligase (tetradecenoate)
   ATP + CoA + tetradecenoate → Diphosphate + AMP + Tetradecenoyl-CoA  (cytoplasm)
   Genes: PAS_chr2-1_0785

2091. fatty-acid--CoA ligase (hexadecenoate)
   ATP + CoA + Hexadecenoate → Diphosphate + AMP + Hexadecenoyl-CoA  (cytoplasm)
   Genes: PAS_chr2-1_0785

2092. hydroxyacylglutathione hydrolase, mitochondrial
   H2O + (R)-S-Lactoylglutathione → H+ + Reduced glutathione + D-Lactate  (mitochondrion)
   Genes: PAS_chr3_0783

2093. glutathione peroxidase, mitochondria
   H2O2 + 2 Reduced glutathione → 2 H2O + Oxidized glutathione  (mitochondrion)
   Genes: PAS_chr1-4_0207

2094. glutathione oxidoreductase
   H+ + NADPH + Oxidized glutathione → NADP + 2 Reduced glutathione  (mitochondrion)
   Genes: PAS_chr1-4_0207

2095. glutathione peroxidase, mitochondria
   H2O2 + 2 Reduced glutathione → 2 H2O + Oxidized glutathione  (mitochondrion)
   Genes: PAS_chr2-2_0382

2096. glutathione oxidoreductase
   H+ + NADPH + Oxidized glutathione → NADP + 2 Reduced glutathione  (mitochondrion)
   Genes: PAS_chr3_1011

2097. D-lactate dehydrogenase, mitochondrial
   2 Ferricytochrome c + D-Lactate → 2 H+ + Pyruvate + 2 Ferrocytochrome C  (mitochondrion)
   Genes: PAS_chr3_0674

2098. Cytochrome c peroxidase, mitochondrial
   2 H+ + H2O2 + 2 Ferrocytochrome C → 2 H2O + 2 Ferricytochrome c  (mitochondrion)
   Genes: PAS_chr2-2_0127

2099. L-Lactate dehydrogenase, mitochondrial
   2 Ferricytochrome c + L-Lactate → 2 H+ + Pyruvate + 2 Ferrocytochrome C  (mitochondrion)
   Genes: PAS_chr3_0674

2100. Cytochrome c peroxidase, mitochondrial
   2 H+ + H2O2 + 2 Ferrocytochrome C → 2 H2O + 2 Ferricytochrome c  (mitochondrion)
   Genes: PAS_chr2-1_0115

2101. L-Lactate dehydrogenase, mitochondrial
   2 Ferricytochrome c + L-Lactate → 2 H+ + Pyruvate + 2 Ferrocytochrome C  (mitochondrion)
   Genes: PAS_chr3_1021

2102. Cytochrome c peroxidase, mitochondrial
   2 H+ + H2O2 + 2 Ferrocytochrome C → 2 H2O + 2 Ferricytochrome c  (mitochondrion)
   Genes: PAS_chr4_0018

2103. D-lactate dehydrogenase, mitochondrial
   2 Ferricytochrome c + D-Lactate → 2 H+ + Pyruvate + 2 Ferrocytochrome C  (mitochondrion)
   Genes: PAS_chr3_1021

2104. D-lactate dehydrogenase, mitochondrial
   2 Ferricytochrome c + D-Lactate → 2 H+ + Pyruvate + 2 Ferrocytochrome C  (mitochondrion)
   Genes: PAS_chr4_0018

2105. homocitrate synthase
   H2O + 2-Oxoglutarate + Acetyl-CoA → H+ + CoA + Homocitrate  (nucleus)
   Genes: PAS_chr1-1_0313

2106. hydroxymethylpyrimidine kinase (ATP)
   ATP + 4-Amino-5-hydroxymethyl-2-methylpyrimidine → H+ + ADP + 4-Amino-2-methyl-5-phosphomethylpyrimidine  (cytoplasm)
   Genes: PAS_chr3_0842

2107. hydroxymethylpyrimidine kinase (ATP)
   ATP + 4-Amino-5-hydroxymethyl-2-methylpyrimidine → H+ + ADP + 4-Amino-2-methyl-5-phosphomethylpyrimidine  (cytoplasm)
   Genes: PAS_chr1-4_0141

2108. L-hydroxyproline reductase (NADP)
   2 H+ + NADPH + L-1-Pyrroline-3-hydroxy-5-carboxylate → NADP + trans-4-Hydroxy-L-proline  (cytoplasm)
   Genes: PAS_chr4_0398

2109. L-hydroxyproline dehydrogenase (NAD), mitochondrial
   NAD+ + trans-4-Hydroxy-L-proline → 2 H+ + NADH + L-1-Pyrroline-3-hydroxy-5-carboxylate  (mitochondrion)
   Genes: PAS_chr2-2_0496

2110. L-1-pyrroline-3-hydroxy-5-carboxylate dehydrogenase
   2 H2O + NAD+ + L-1-Pyrroline-3-hydroxy-5-carboxylate → H+ + NADH + L-erythro-4-Hydroxyglutamate  (mitochondrion)
   Genes: PAS_chr2-2_0496

2111. L-4-hydroxyglutamate semialdehyde dehydrogenase, mitochondrial
   2 H+ + NADH + L-erythro-4-Hydroxyglutamate → H2O + NAD+ + L-4-Hydroxyglutamate semialdehyde  (mitochondrion)
   Genes: PAS_chr2-2_0496

2112. L-4-hydroxyglutamate semialdehyde dehydrogenase, mitochondrial
   H2O + NAD+ + L-4-Hydroxyglutamate semialdehyde → 2 H+ + NADH + L-erythro-4-Hydroxyglutamate  (mitochondrion)
   Genes: PAS_chr2-2_0496

2113. L-hydroxyproline dehydrogenase (NADP), mitochondrial
   NADP + trans-4-Hydroxy-L-proline → 2 H+ + NADPH + L-1-Pyrroline-3-hydroxy-5-carboxylate  (mitochondrion)
   Genes: PAS_chr2-2_0496

2114. Isocitrate dehydrogenase (NADP+)
   Isocitrate + NADP → 2-Oxoglutarate + NADPH + CO2  (peroxisome)
   Genes: PAS_chr2-1_0580

2115. inositol-1,4,5-triphosphate 6-kinase, nucleus
   ATP + 1D-myo-Inositol 1,4,5-trisphosphate → ADP + H+ + 1D-myo-Inositol 1,4,5,6-tetrakisphosphate  (nucleus)
   Genes: PAS_chr1-4_0293

2116. inositol-1,4,5,6- tetrakisphosphate 3-kinase, nucleus
   ATP + 1D-myo-Inositol 1,4,5,6-tetrakisphosphate → ADP + H+ + 1D-myo-Inositol 1,3,4,5,6-pentakisphosphate  (nucleus)
   Genes: PAS_chr1-4_0293

2117. inositol-1,3,4,5,6-pentakisphosphate 2-kinase, nuclear
   ATP + 1D-myo-Inositol 1,3,4,5,6-pentakisphosphate → ADP + H+ + myo-Inositol hexakisphosphate  (nucleus)
   Genes: PAS_chr3_0630

2118. inositol-1,4,5-trisphosphate 3-kinase, nucleus
   ATP + 1D-myo-Inositol 1,4,5-trisphosphate → ADP + H+ + 1D-myo-Inositol 1,3,4,5-tetrakisphosphate  (nucleus)
   Genes: PAS_chr1-4_0293

2119. inositol-1,3,4,5-triphosphate 6-kinase, nucleus
   ATP + 1D-myo-Inositol 1,3,4,5-tetrakisphosphate → ADP + H+ + 1D-myo-Inositol 1,3,4,5,6-pentakisphosphate  (nucleus)
   Genes: PAS_chr1-4_0293

2120. NADH dehydrogenase, mitochondrial
   H+ + NADH + Ubiquinone-6 → NAD+ + Ubiquinol-6  (mitochondrion)
   Genes: PAS_chr1-4_0299

2121. NADH dehydrogenase, mitochondrial
   H+ + NADH + Ubiquinone-6 → NAD+ + Ubiquinol-6  (mitochondrion)
   Genes: PAS_chr3_1119

2122. nucleoside-diphosphatase (ADP)
   H2O + ADP → H+ + Phosphate + AMP  (cytoplasm)
   Genes: PAS_chr1-1_0063

2123. nucleoside-diphosphatase (GDP), Golgi
   H2O + GDP → Phosphate + H+ + GMP  (Golgi)
   Genes: PAS_chr4_0021

2124. nicotinate-nucleotide diphosphorylase (carboxylating), mitochondrial
   2 H+ + 5-Phospho-alpha-D-ribose 1-diphosphate + Quinolinate → Diphosphate + CO2 + Nicotinate D-ribonucleotide  (mitochondrion)
   Genes: PAS_chr3_0915

2125. nitrilase
   2 H2O + alpha-Aminopropiononitrile → Ammonium + L-Alanine  (cytoplasm)
   Genes: PAS_chr2-1_0037

2126. nitrilase
   2 H2O + alpha-Aminopropiononitrile → Ammonium + L-Alanine  (cytoplasm)
   Genes: PAS_chr2-2_0070

2127. nitrilase
   2 H2O + alpha-Aminopropiononitrile → Ammonium + L-Alanine  (cytoplasm)
   Genes: PAS_chr3_0743

2128. nitrilase
   2 H2O + gamma-Amino-gamma-cyanobutanoate → Ammonium + L-Glutamate  (cytoplasm)
   Genes: PAS_chr2-1_0037

2129. nitrilase
   2 H2O + gamma-Amino-gamma-cyanobutanoate → Ammonium + L-Glutamate  (cytoplasm)
   Genes: PAS_chr2-2_0070

2130. nitrilase
   2 H2O + gamma-Amino-gamma-cyanobutanoate → Ammonium + L-Glutamate  (cytoplasm)
   Genes: PAS_chr3_0743

2131. 2-oxo-4-methyl-3-carboxypentanoate decarboxylation
   H+ + 3-Carboxy-4-methyl-2-oxopentanoate → CO2 + 4-Methyl-2-oxopentanoate  (mitochondrion)
   Genes: PAS_chr4_0248

2132. 3',5'-cyclic-nucleotide phosphodiesterase
   H2O + 3',5'-Cyclic IMP → H+ + IMP  (cytoplasm)
   Genes: PAS_FragB_0008

2133. 3',5'-cyclic-nucleotide phosphodiesterase
   H2O + 3',5'-Cyclic CMP → H+ + CMP  (cytoplasm)
   Genes: PAS_FragB_0008

2134. Phosphofructokinase
   ATP + D-Tagatose 6-phosphate → H+ + ADP + D-Tagatose 1,6-biphosphate  (cytoplasm)
   Genes: PAS_chr1-4_0047 and PAS_chr2-1_0402

2135. poylamine oxidase
   H2O + Oxygen + N1-Acetylspermine → H2O2 + 3-Aminopropanal + N1-Acetylspermidine  (cytoplasm)
   Genes: PAS_chr3_0922

2136. polyamine oxidase
   H2O + Oxygen + N1-Acetylspermidine → H2O2 + 3-Aminopropanal + N-Acetylputrescine  (cytoplasm)
   Genes: PAS_chr3_0922

2137. riboflavin kinase, mitochondrial
   ATP + Riboflavin → H+ + ADP + FMN  (mitochondrion)
   Genes: PAS_chr4_0996

2138. ribonucleoside-diphosphate reductase, nuclear
   ADP + Reduced thioredoxin → H2O + dADP + Oxidized thioredoxin  (nucleus)
   Genes: PAS_chr4_0284

2139. ribonucleoside-diphosphate reductase, nuclear
   ADP + Reduced thioredoxin → H2O + dADP + Oxidized thioredoxin  (nucleus)
   Genes: PAS_chr4_0197 and PAS_chr1-1_0282

2140. ribonucleoside-diphosphate reductase (GDP), nuclear
   Reduced thioredoxin + GDP → H2O + Oxidized thioredoxin + dGDP  (nucleus)
   Genes: PAS_chr4_0284

2141. ribonucleoside-diphosphate reductase (GDP), nuclear
   Reduced thioredoxin + GDP → H2O + Oxidized thioredoxin + dGDP  (nucleus)
   Genes: PAS_chr4_0197 and PAS_chr1-1_0282

2142. ribonucleoside-diphosphate reductase (CDP), nuclear
   Reduced thioredoxin + CDP → H2O + Oxidized thioredoxin + dCDP  (nucleus)
   Genes: PAS_chr4_0284

2143. ribonucleoside-diphosphate reductase (CDP), nuclear
   Reduced thioredoxin + CDP → H2O + Oxidized thioredoxin + dCDP  (nucleus)
   Genes: PAS_chr4_0197 and PAS_chr1-1_0282

2144. ribonucleoside-diphosphate reductase (UDP), nuclear
   UDP + Reduced thioredoxin → H2O + Oxidized thioredoxin + dUDP  (nucleus)
   Genes: PAS_chr4_0284

2145. uridylate kinase (dUMP), nuclear
   ADP + dUDP → ATP + dUMP  (nucleus)
   Genes: PAS_chr2-1_0543

2146. uridylate kinase (dUMP), nuclear
   ATP + dUMP → ADP + dUDP  (nucleus)
   Genes: PAS_chr2-1_0543

2147. ribonucleoside-diphosphate reductase (UDP), nuclear
   UDP + Reduced thioredoxin → H2O + Oxidized thioredoxin + dUDP  (nucleus)
   Genes: PAS_chr4_0197 and PAS_chr1-1_0282

2148. ribosylnicotinamide kinase
   ATP + N-Ribosylnicotinamide → H+ + ADP + Nicotinamide D-ribonucleotide  (cytoplasm)
   Genes: PAS_chr2-2_0359

2149. nicotinamide-nucleotide adenylyltransferase
   H+ + ATP + Nicotinamide D-ribonucleotide → Diphosphate + NAD+  (cytoplasm)
   Genes: PAS_chr1-4_0181

2150. thiamin diphosphatase, extracellular
   2 H2O + Thiamine diphosphate → 2 Phosphate + H+ + Thiamine  (extracellular)
   Genes: PAS_chr2-1_0103

2151. thiamin phosphatase, extracellular
   H2O + Thiamin monophosphate → Phosphate + Thiamine  (extracellular)
   Genes: PAS_chr2-1_0103

2152. L-threonine deaminase, mitochondrial
   L-Threonine → Ammonium + 2-Oxobutanoate  (mitochondrion)
   Genes: PAS_chr1-4_0243

2153. UMP kinase, nuclear
   ADP + UDP → ATP + UMP  (nucleus)
   Genes: PAS_chr2-1_0543

2154. UMP kinase, nuclear
   ATP + UMP → ADP + UDP  (nucleus)
   Genes: PAS_chr2-1_0543

2155. xylose reductase
   H+ + NADPH + D-Xylose → NADP + Xylitol  (cytoplasm)
   Genes: PAS_chr2-1_0573

2156. xylose reductase
   H+ + NADPH + D-Xylose → NADP + Xylitol  (cytoplasm)
   Genes: PAS_chr3_0744

2157. nucleoside-diphosphatase (UDP)
   H2O + UDP → H+ + Phosphate + UMP  (cytoplasm)
   Genes: PAS_chr1-1_0063

2158. NAD synthase (nh3), nuclear
   ATP + Ammonium + Deamino-NAD+ → H+ + Diphosphate + AMP + NAD+  (nucleus)
   Genes: PAS_chr4_0233

2159. trans-pentaprenyltranstransferase, mitochondrial
   Isopentenyl diphosphate + All trans Pentaprenyl diphosphate → Diphosphate + all-trans-Hexaprenyl diphosphate  (mitochondrion)
   Genes: PAS_chr4_0819

2160. Hydroxybenzoate octaprenyltransferase, mitochondrial
   4-Hydroxybenzoate + all-trans-Hexaprenyl diphosphate → Diphosphate + 3-Hexaprenyl-4-hydroxybenzoate  (mitochondrion)
   Genes: PAS_chr3_0291

2161. 3-Hexaprenyl-4,5-dihydroxybenzoate hydroxylase, mitochondrial
   0.5 Oxygen + 3-Hexaprenyl-4-hydroxybenzoate → 3-Hexaprenyl-4,5-dihydroxybenzoate  (mitochondrion)
   Genes: PAS_chr2-2_0303

2162. S-adenosyl-L-methionine:3-hexaprenyl-4,5-dihydroxylate O-methyltransferase, mitochondrial
   S-Adenosyl-L-methionine + 3-Hexaprenyl-4,5-dihydroxybenzoate → H+ + S-Adenosyl-L-homocysteine + 3-Hexaprenyl-4-hydroxy-5-methoxybenzoate  (mitochondrion)
   Genes: PAS_chr3_0169

2163. S-Adenosyl-L-methionine:tRNA guanine N2-methyltransferase
   S-Adenosyl-L-homocysteine + tRNA containing N2-methylguanine → tRNA(Ala) + S-Adenosyl-L-methionine  (mitochondrion)
   Genes: PAS_chr2-1_0090

2164. S-Adenosyl-L-methionine:tRNA guanine N2-methyltransferase
   tRNA(Ala) + S-Adenosyl-L-methionine → S-Adenosyl-L-homocysteine + tRNA containing N2-methylguanine  (mitochondrion)
   Genes: PAS_chr2-1_0090

2165. S-Adenosyl-L-methionine:tRNA guanine N2-methyltransferase
   S-Adenosyl-L-homocysteine + tRNA containing N2-methylguanine → S-Adenosyl-L-methionine + tRNA guanine  (mitochondrion)
   Genes: PAS_chr2-1_0090

2166. S-Adenosyl-L-methionine:tRNA guanine N2-methyltransferase
   S-Adenosyl-L-methionine + tRNA guanine → S-Adenosyl-L-homocysteine + tRNA containing N2-methylguanine  (mitochondrion)
   Genes: PAS_chr2-1_0090

2167. 2-hexaprenyl-3-methyl-5-hydroxy-6-methoxy-1,4-benzoquinone methyltransferase, mitochondrial
   S-Adenosyl-L-methionine + 3-demethylubiquinol-6 → Ubiquinol-6 + S-Adenosyl-L-homocysteine  (mitochondrion)
   Genes: PAS_chr3_0169

2168. 2-hexaprenyl-6-methoxy-1,4-benzoquinone methyltransferase, mitochondrial
   S-Adenosyl-L-methionine + 2-Hexaprenyl-6-methoxy-1,4-benzoquinone → H+ + S-Adenosyl-L-homocysteine + 2-Hexaprenyl-3-methyl-6-methoxy-1,4-benzoquinone  (mitochondrion)
   Genes: PAS_chr2-1_0615

2169. 2-hexaprenyl-3-methyl-6-methoxy-1,4-benzoquinone monooxygenase, mitochondrial
   H+ + Oxygen + 2 NADPH + 2-Hexaprenyl-3-methyl-6-methoxy-1,4-benzoquinone → H2O + 2 NADP + 3-demethylubiquinol-6  (mitochondrion)
   Genes: PAS_chr1-1_0169

2170. 2-hexaprenyl-3-methyl-6-methoxy-1,4-benzoquinone monooxygenase, mitochondrial
   H+ + Oxygen + 2 NADPH + 2-Hexaprenyl-3-methyl-6-methoxy-1,4-benzoquinone → H2O + 2 NADP + 3-demethylubiquinol-6  (mitochondrion)
   Genes: PAS_chr2-2_0303